# Metabolic pathways - Pseudoduganella armeniaca (part 2 of 9)
KEGG pathway masz01100
Organism: Pseudoduganella armeniaca (Prokaryotes > Bacteria > Betaproteobacteria > Pseudoduganella)
Projected from a reference pathway through KEGG orthologs, so not all of it need apply to this organism.

Cobalamin biosynthesis, cobyrinate a,c-diamide => cobalamin (module M00122, complete in this genome):
7. N1-(5-Phospho-alpha-D-ribosyl)-5,6-dimethylbenzimidazole <=> alpha-Ribazole. N1-(5-Phospho-alpha-D-ribosyl)-5,6-dimethylbenzimidazole + H2O <=> alpha-Ribazole + Orthophosphate (R04594, EC 3.1.3.73). Catalysed by alpha-ribazole phosphatase: C9I28_06070.
8. Adenosine-GDP-cobinamide + alpha-Ribazole <=> Cobamide coenzyme. Cobamide coenzyme + GMP <=> Adenosine-GDP-cobinamide + alpha-Ribazole (R05223, EC 2.7.8.26). Catalysed by adenosylcobinamide-GDP ribazoletransferase: C9I28_06075.

Histidine biosynthesis, PRPP => histidine (module M00026, complete in this genome):
1. 5-Phospho-alpha-D-ribose 1-diphosphate <=> 1-(5-Phospho-D-ribosyl)-ATP. 1-(5-Phospho-D-ribosyl)-ATP + Diphosphate <=> ATP + 5-Phospho-alpha-D-ribose 1-diphosphate (R01071, EC 2.4.2.17). Catalysed by ATP phosphoribosyltransferase: C9I28_00890; ATP phosphoribosyltransferase regulatory subunit: C9I28_21165.
2. 1-(5-Phospho-D-ribosyl)-ATP <=> Phosphoribosyl-AMP. 1-(5-Phospho-D-ribosyl)-ATP + H2O <=> Phosphoribosyl-AMP + Diphosphate (R04035, EC 3.6.1.31). Catalysed by phosphoribosyl-ATP pyrophosphohydrolase: C9I28_00845.
3. Phosphoribosyl-AMP <=> 5-(5-Phospho-D-ribosylaminoformimino)-1-(5-phosphoribosyl)-imidazole-4-carboxamide. Phosphoribosyl-AMP + H2O <=> 5-(5-Phospho-D-ribosylaminoformimino)-1-(5-phosphoribosyl)-imidazole-4-carboxamide (R04037, EC 3.5.4.19). Catalysed by phosphoribosyl-AMP cyclohydrolase: C9I28_00850.
4. 5-(5-Phospho-D-ribosylaminoformimino)-1-(5-phosphoribosyl)-imidazole-4-carboxamide <=> N-(5'-Phospho-D-1'-ribulosylformimino)-5-amino-1-(5''-phospho-D-ribosyl)-4-imidazolecarboxamide (R04640, EC 5.3.1.16). Catalysed by phosphoribosylformimino-5-aminoimidazole carboxamide ribotide isomerase: hisA (C9I28_00860).
5. N-(5'-Phospho-D-1'-ribulosylformimino)-5-amino-1-(5''-phospho-D-ribosyl)-4-imidazolecarboxamide <=> D-erythro-1-(Imidazol-4-yl)glycerol 3-phosphate. N-(5'-Phospho-D-1'-ribulosylformimino)-5-amino-1-(5''-phospho-D-ribosyl)-4-imidazolecarboxamide + L-Glutamine <=> D-erythro-1-(Imidazol-4-yl)glycerol 3-phosphate + 1-(5'-Phosphoribosyl)-5-amino-4-imidazolecarboxamide + L-Glutamate (R04558, EC 4.3.2.10). Catalysed by imidazole glycerol-phosphate synthase subunit HisF: C9I28_00855; imidazole glycerol-phosphate synthase subunit HisH: C9I28_00865.
6. D-erythro-1-(Imidazol-4-yl)glycerol 3-phosphate <=> 3-(Imidazol-4-yl)-2-oxopropyl phosphate. D-erythro-1-(Imidazol-4-yl)glycerol 3-phosphate <=> 3-(Imidazol-4-yl)-2-oxopropyl phosphate + H2O (R03457, EC 4.2.1.19). Catalysed by imidazoleglycerol-phosphate dehydratase: C9I28_00870.
7. 3-(Imidazol-4-yl)-2-oxopropyl phosphate <=> L-Histidinol phosphate. L-Histidinol phosphate + 2-Oxoglutarate <=> 3-(Imidazol-4-yl)-2-oxopropyl phosphate + L-Glutamate (R03243, EC 2.6.1.9). Catalysed by histidinol-phosphate aminotransferase: C9I28_00875, C9I28_09290.
8. L-Histidinol phosphate <=> L-Histidinol. Reaction R03013. No gene is listed for this step.
9. L-Histidinol <=> L-Histidinal. L-Histidinol + NAD+ <=> L-Histidinal + NADH + H+ (R03012, EC 1.1.1.23). Catalysed by histidinol dehydrogenase: hisD (C9I28_00885).
10. L-Histidinal <=> L-Histidine. L-Histidinal + H2O + NAD+ <=> L-Histidine + NADH + H+ (R01163, EC 1.1.1.23). Catalysed by histidinol dehydrogenase: hisD.

Gluconeogenesis, oxaloacetate => fructose-6P (module M00003, complete in this genome):
1. Oxaloacetate <=> Phosphoenolpyruvate. GTP + Oxaloacetate <=> GDP + Phosphoenolpyruvate + CO2 (R00431, EC 4.1.1.32). Catalysed by phosphoenolpyruvate carboxykinase (GTP): C9I28_00570. Alternatively: ITP + Oxaloacetate <=> IDP + Phosphoenolpyruvate + CO2 (R00726, EC 4.1.1.32). Catalysed by phosphoenolpyruvate carboxykinase (GTP): C9I28_00570.
2. Phosphoenolpyruvate <=> 2-Phospho-D-glycerate. Reaction R00658 (C9I28_22220), as in step 9 of module M00001.
3. 2-Phospho-D-glycerate <=> 3-Phospho-D-glycerate. Reaction R01518 (C9I28_27175, C9I28_06580), as in step 8 of module M00001.
4. 3-Phospho-D-glycerate <=> 3-Phospho-D-glyceroyl phosphate. Reaction R01512 (pgk), as in step 7 of module M00001.
5. 3-Phospho-D-glyceroyl phosphate <=> D-Glyceraldehyde 3-phosphate. Reaction R01061 (gap), as in step 6 of module M00001.
6. D-Glyceraldehyde 3-phosphate <=> Glycerone phosphate. Reaction R01015 (C9I28_20565), as in step 5 of module M00001.
7. Glycerone phosphate + D-Glyceraldehyde 3-phosphate <=> D-Fructose 1,6-bisphosphate. Reaction R01068 (C9I28_04465), as in step 4 of module M00001.
8. D-Fructose 1,6-bisphosphate <=> D-Fructose 6-phosphate. D-Fructose 1,6-bisphosphate + H2O <=> D-Fructose 6-phosphate + Orthophosphate (R00762, EC 3.1.3.11). Catalysed by fructose-1,6-bisphosphatase I: C9I28_24035.

Ubiquinone biosynthesis, prokaryotes, chorismate (+ polyprenyl-PP) => ubiquinol (module M00117, complete in this genome):
1. Chorismate <=> 4-Hydroxybenzoate. 4-Hydroxybenzoate + Pyruvate <=> Chorismate (R01302, EC 4.1.3.40). Catalysed by chorismate lyase: C9I28_05675.
2. 4-Hydroxybenzoate + all-trans-Polyprenyl diphosphate <=> 4-Hydroxy-3-polyprenylbenzoate. all-trans-Polyprenyl diphosphate + 4-Hydroxybenzoate <=> 4-Hydroxy-3-polyprenylbenzoate + Diphosphate (R05000, EC 2.5.1.39). Catalysed by 4-hydroxybenzoate polyprenyltransferase: C9I28_06875.
3. 4-Hydroxy-3-polyprenylbenzoate <=> 2-Polyprenylphenol. 2-Polyprenylphenol + CO2 <=> 4-Hydroxy-3-polyprenylbenzoate (R04985, EC 4.1.1.98). Catalysed by 4-hydroxy-3-polyprenylbenzoate decarboxylase: C9I28_10660; flavin prenyltransferase: C9I28_01010.
4. 2-Polyprenylphenol <=> 2-Polyprenyl-6-hydroxyphenol. 2-Polyprenylphenol + NADPH + H+ + Oxygen <=> 2-Polyprenyl-6-hydroxyphenol + NADP+ + H2O (R08768, EC 1.14.13.240). Catalysed by 2-polyprenylphenol 6-hydroxylase: C9I28_25025.
5. 2-Polyprenyl-6-hydroxyphenol <=> 2-Polyprenyl-6-methoxyphenol. 2-Polyprenyl-6-hydroxyphenol + S-Adenosyl-L-methionine <=> 2-Polyprenyl-6-methoxyphenol + S-Adenosyl-L-homocysteine (R08769, EC 2.1.1.222). Catalysed by 2-polyprenyl-6-hydroxyphenyl methylase / 3-demethylubiquinone-9 3-methyltransferase: C9I28_09260.
6. 2-Polyprenyl-6-methoxyphenol <=> 2-Methoxy-6-all-trans-polyprenyl-1,4-benzoquinol. 2-Polyprenyl-6-methoxyphenol + Oxygen <=> 2-Methoxy-6-all-trans-polyprenyl-1,4-benzoquinol + H2O (R12658, EC 1.14.13.-). Catalysed by 2-octaprenyl-6-methoxyphenol hydroxylase: C9I28_03660.
7. 2-Methoxy-6-all-trans-polyprenyl-1,4-benzoquinol <=> 5-Methoxy-2-methyl-3-(all-trans-polyprenyl)benzene-1,4-diol. S-Adenosyl-L-methionine + 2-Methoxy-6-all-trans-polyprenyl-1,4-benzoquinol <=> S-Adenosyl-L-homocysteine + 5-Methoxy-2-methyl-3-(all-trans-polyprenyl)benzene-1,4-diol (R09737, EC 2.1.1.201). Catalysed by demethylmenaquinone methyltransferase / 2-methoxy-6-polyprenyl-1,4-benzoquinol methylase: C9I28_25800.
8. 5-Methoxy-2-methyl-3-(all-trans-polyprenyl)benzene-1,4-diol <=> 3-Demethylubiquinol. 5-Methoxy-2-methyl-3-(all-trans-polyprenyl)benzene-1,4-diol + Reduced acceptor + Oxygen <=> 3-Demethylubiquinol + Acceptor + H2O (R12067, EC 1.14.99.60). Catalysed by 3-demethoxyubiquinol 3-hydroxylase: C9I28_06485.
9. 3-Demethylubiquinol <=> Ubiquinol. S-Adenosyl-L-methionine + 3-Demethylubiquinol <=> S-Adenosyl-L-homocysteine + Ubiquinol (R12657, EC 2.1.1.64). Catalysed by 2-polyprenyl-6-hydroxyphenyl methylase / 3-demethylubiquinone-9 3-methyltransferase: C9I28_09260.

Deoxyribonucleotide biosynthesis, ADP/GDP/CDP/UDP => dATP/dGTP/dCTP/dUTP (module M00053, complete in this genome):
1. ADP <=> dADP. dADP + Thioredoxin disulfide + H2O <=> Thioredoxin + ADP (R02017, EC 1.17.4.1). Catalysed by ribonucleoside-diphosphate reductase alpha chain: C9I28_05505; ribonucleoside-diphosphate reductase beta chain: C9I28_05510, C9I28_05525.
2. dADP <=> dATP. ATP + dADP <=> ADP + dATP (R01137, EC 2.7.4.6). Catalysed by nucleoside-diphosphate kinase: C9I28_21230.
3. New starting compound: GDP <=> dGDP. dGDP + Thioredoxin disulfide + H2O <=> GDP + Thioredoxin (R02019, EC 1.17.4.1). Catalysed by ribonucleoside-diphosphate reductase alpha chain: C9I28_05505; ribonucleoside-diphosphate reductase beta chain: C9I28_05510, C9I28_05525.
4. dGDP <=> dGTP. ATP + dGDP <=> ADP + dGTP (R01857, EC 2.7.4.6). Catalysed by nucleoside-diphosphate kinase: C9I28_21230.
5. New starting compound: CDP <=> dCDP. dCDP + Thioredoxin disulfide + H2O <=> Thioredoxin + CDP (R02024, EC 1.17.4.1). Catalysed by ribonucleoside-diphosphate reductase alpha chain: C9I28_05505; ribonucleoside-diphosphate reductase beta chain: C9I28_05510, C9I28_05525.
6. dCDP <=> dCTP. ATP + dCDP <=> ADP + dCTP (R02326, EC 2.7.4.6). Catalysed by nucleoside-diphosphate kinase: C9I28_21230.
7. New starting compound: UDP <=> dUDP. dUDP + Thioredoxin disulfide + H2O <=> Thioredoxin + UDP (R02018, EC 1.17.4.1). Catalysed by ribonucleoside-diphosphate reductase alpha chain: C9I28_05505; ribonucleoside-diphosphate reductase beta chain: C9I28_05510, C9I28_05525.
8. dUDP <=> dUTP. ATP + dUDP <=> ADP + dUTP (R02331, EC 2.7.4.6). Catalysed by nucleoside-diphosphate kinase: C9I28_21230.

Ubiquinone biosynthesis, O2-independent, prokaryotes, chorismate (+ polyprenyl-PP) => ubiquinol (module M00989, complete in this genome):
1. Chorismate <=> 4-Hydroxybenzoate. Reaction R01302 (C9I28_05675), as in step 1 of module M00117.
2. 4-Hydroxybenzoate + all-trans-Polyprenyl diphosphate <=> 4-Hydroxy-3-polyprenylbenzoate. Reaction R05000 (C9I28_06875), as in step 2 of module M00117.
3. 4-Hydroxy-3-polyprenylbenzoate <=> 2-Polyprenylphenol. Reaction R04985 (C9I28_10660, C9I28_01010), as in step 3 of module M00117.
4. 2-Polyprenylphenol <=> 2-Polyprenyl-6-hydroxyphenol. 2-Polyprenylphenol + Prephenate + Acceptor <=> 2-Polyprenyl-6-hydroxyphenol + Phenylpyruvate + CO2 + Reduced acceptor (R13439, EC 1.97.1.15). Catalysed by 2-(all-trans-polyprenyl)phenol 6-hydroxylase (prephenate) UbiU: C9I28_16445; 2-(all-trans-polyprenyl)phenol 6-hydroxylase (prephenate) UbiV: C9I28_16440.
5. 2-Polyprenyl-6-hydroxyphenol <=> 2-Polyprenyl-6-methoxyphenol. Reaction R08769 (C9I28_09260), as in step 5 of module M00117.
6. 2-Polyprenyl-6-methoxyphenol <=> 2-Methoxy-6-all-trans-polyprenyl-1,4-benzoquinol. 2-Polyprenyl-6-methoxyphenol + Prephenate + Acceptor <=> 2-Methoxy-6-all-trans-polyprenyl-1,4-benzoquinol + Phenylpyruvate + CO2 + Reduced acceptor (R13440, EC 1.97.1.15). Catalysed by 2-(all-trans-polyprenyl)phenol 6-hydroxylase (prephenate) UbiU: C9I28_16445; 2-(all-trans-polyprenyl)phenol 6-hydroxylase (prephenate) UbiV: C9I28_16440.
7. 2-Methoxy-6-all-trans-polyprenyl-1,4-benzoquinol <=> 5-Methoxy-2-methyl-3-(all-trans-polyprenyl)benzene-1,4-diol. Reaction R09737 (C9I28_25800), as in step 7 of module M00117.
8. 5-Methoxy-2-methyl-3-(all-trans-polyprenyl)benzene-1,4-diol <=> 3-Demethylubiquinol. 5-Methoxy-2-methyl-3-(all-trans-polyprenyl)benzene-1,4-diol + Prephenate + Acceptor <=> 3-Demethylubiquinol + Phenylpyruvate + CO2 + Reduced acceptor (R13441, EC 1.97.1.15). Catalysed by 2-(all-trans-polyprenyl)phenol 6-hydroxylase (prephenate) UbiU: C9I28_16445; 2-(all-trans-polyprenyl)phenol 6-hydroxylase (prephenate) UbiV: C9I28_16440.
9. 3-Demethylubiquinol <=> Ubiquinol. Reaction R12657 (C9I28_09260), as in step 9 of module M00117.

PreQ1 biosynthesis, GTP => 7-Aminomethyl-7-deazaguanine (module M00988, complete in this genome):
1. GTP <=> Formamidopyrimidine nucleoside triphosphate. GTP + H2O <=> Formamidopyrimidine nucleoside triphosphate (R00428, EC 3.5.4.16). Catalysed by GTP cyclohydrolase IA: folE (C9I28_00155).
2. Formamidopyrimidine nucleoside triphosphate <=> 2,5-Diaminopyrimidine nucleoside triphosphate. Formamidopyrimidine nucleoside triphosphate + H2O <=> 2,5-Diaminopyrimidine nucleoside triphosphate + Formate (R05046, EC 3.5.4.16). Catalysed by GTP cyclohydrolase IA: folE.
3. 2,5-Diaminopyrimidine nucleoside triphosphate <=> 2,5-Diamino-6-(5'-triphosphoryl-3',4'-trihydroxy-2'-oxopentyl)-amino-4-oxopyrimidine (R05048, EC 3.5.4.16). Catalysed by GTP cyclohydrolase IA: folE.
4. 2,5-Diamino-6-(5'-triphosphoryl-3',4'-trihydroxy-2'-oxopentyl)-amino-4-oxopyrimidine <=> 7,8-Dihydroneopterin 3'-triphosphate. 7,8-Dihydroneopterin 3'-triphosphate + H2O <=> 2,5-Diamino-6-(5'-triphosphoryl-3',4'-trihydroxy-2'-oxopentyl)-amino-4-oxopyrimidine (R04639, EC 3.5.4.16). Catalysed by GTP cyclohydrolase IA: folE.
5. 7,8-Dihydroneopterin 3'-triphosphate <=> 6-Carboxy-5,6,7,8-tetrahydropterin. 7,8-Dihydroneopterin 3'-triphosphate + H2O <=> 6-Carboxy-5,6,7,8-tetrahydropterin + Acetaldehyde + Triphosphate (R09959, EC 4.1.2.50). Catalysed by 6-pyruvoyltetrahydropterin/6-carboxytetrahydropterin synthase: queD (C9I28_15005).
6. 6-Carboxy-5,6,7,8-tetrahydropterin <=> 7-Carboxy-7-carbaguanine. 6-Carboxy-5,6,7,8-tetrahydropterin <=> 7-Carboxy-7-carbaguanine + Ammonia (R10002, EC 4.3.99.3). Catalysed by 7-carboxy-7-deazaguanine synthase: queE (C9I28_15000).
7. 7-Carboxy-7-carbaguanine <=> 7-Cyano-7-carbaguanine. 2 ATP + Ammonia + 7-Carboxy-7-carbaguanine <=> 2 AMP + 2 Diphosphate + 7-Cyano-7-carbaguanine (R09978, EC 6.3.4.20). Catalysed by 7-cyano-7-deazaguanine synthase: queC (C9I28_25415).
8. 7-Cyano-7-carbaguanine <=> 7-Aminomethyl-7-carbaguanine. 7-Aminomethyl-7-carbaguanine + 2 NADP+ <=> 7-Cyano-7-carbaguanine + 2 NADPH + 2 H+ (R07605, EC 1.7.1.13). Catalysed by 7-cyano-7-deazaguanine reductase: C9I28_25855.

Methylcitrate cycle (module M00982, complete in this genome):
1. Oxaloacetate + Propanoyl-CoA <=> 2-Methylcitrate. 2-Methylcitrate + CoA <=> Propanoyl-CoA + Oxaloacetate + H2O (R00931, EC 2.3.3.5). Catalysed by 2-methylcitrate synthase: C9I28_09975.
2. 2-Methylcitrate <=> 2-Methyl-trans-aconitate. 2-Methylcitrate <=> 2-Methyl-trans-aconitate + H2O (R11263, EC 4.2.1.117). Catalysed by 2-methylcitrate dehydratase (2-methyl-trans-aconitate forming): acnD (C9I28_09980).
3. 2-Methyl-trans-aconitate <=> (Z)-But-2-ene-1,2,3-tricarboxylate (R11264, EC 5.3.3.-). Catalysed by 2-methylaconitate isomerase: prpF (C9I28_09985).
4. (Z)-But-2-ene-1,2,3-tricarboxylate <=> (2S,3R)-3-Hydroxybutane-1,2,3-tricarboxylate. (2S,3R)-3-Hydroxybutane-1,2,3-tricarboxylate <=> (Z)-But-2-ene-1,2,3-tricarboxylate + H2O (R04425, EC 4.2.1.99). Catalysed by aconitate hydratase A / 2-methylisocitrate dehydratase: acnA.
5. (2S,3R)-3-Hydroxybutane-1,2,3-tricarboxylate <=> Succinate. (2S,3R)-3-Hydroxybutane-1,2,3-tricarboxylate <=> Pyruvate + Succinate (R00409, EC 4.1.3.30). Catalysed by isocitrate/methylisocitrate lyase: C9I28_19450; methylisocitrate lyase: C9I28_09970.
6. Succinate <=> Fumarate. Reaction R02164 (C9I28_21405, sdhB, sdhC, sdhD), as in step 8 of module M00009.
7. Fumarate <=> (S)-Malate. Reaction R01082 (C9I28_08440, fumC), as in step 9 of module M00009.
8. (S)-Malate <=> Oxaloacetate. Reaction R00342 (C9I28_21425), as in step 10 of module M00009.

Shikimate pathway, phosphoenolpyruvate + erythrose-4P => chorismate (module M00022, complete in this genome):
1. Phosphoenolpyruvate + D-Erythrose 4-phosphate <=> 2-Dehydro-3-deoxy-D-arabino-heptonate 7-phosphate. Phosphoenolpyruvate + D-Erythrose 4-phosphate + H2O <=> 2-Dehydro-3-deoxy-D-arabino-heptonate 7-phosphate + Orthophosphate (R01826, EC 2.5.1.54). Catalysed by 3-deoxy-7-phosphoheptulonate synthase: C9I28_08185, C9I28_24640.
2. 2-Dehydro-3-deoxy-D-arabino-heptonate 7-phosphate <=> 3-Dehydroquinate. 2-Dehydro-3-deoxy-D-arabino-heptonate 7-phosphate <=> 3-Dehydroquinate + Orthophosphate (R03083, EC 4.2.3.4). Catalysed by shikimate kinase / 3-dehydroquinate synthase: C9I28_26130.
3. 3-Dehydroquinate <=> 3-Dehydroshikimate. 3-Dehydroquinate <=> 3-Dehydroshikimate + H2O (R03084, EC 4.2.1.10). Catalysed by 3-dehydroquinate dehydratase II: aroQ (C9I28_05650).
4. 3-Dehydroshikimate <=> Shikimate. Shikimate + NADP+ <=> 3-Dehydroshikimate + NADPH + H+ (R02413, EC 1.1.1.25). Catalysed by shikimate dehydrogenase: C9I28_05690.
5. Shikimate <=> Shikimate 3-phosphate. ATP + Shikimate <=> ADP + Shikimate 3-phosphate (R02412, EC 2.7.1.71). Catalysed by shikimate kinase / 3-dehydroquinate synthase: C9I28_26130.
6. Shikimate 3-phosphate <=> 5-O-(1-Carboxyvinyl)-3-phosphoshikimate. Phosphoenolpyruvate + Shikimate 3-phosphate <=> Orthophosphate + 5-O-(1-Carboxyvinyl)-3-phosphoshikimate (R03460, EC 2.5.1.19). Catalysed by 3-phosphoshikimate 1-carboxyvinyltransferase: aroA (C9I28_09300).
7. 5-O-(1-Carboxyvinyl)-3-phosphoshikimate <=> Chorismate. 5-O-(1-Carboxyvinyl)-3-phosphoshikimate <=> Chorismate + Orthophosphate (R01714, EC 4.2.3.5). Catalysed by chorismate synthase: C9I28_14595.

UDP-MurNAc biosynthesis, Fru-6P => UDP-MurNAc (module M00995, complete in this genome):
1. D-Fructose 6-phosphate <=> D-Glucosamine 6-phosphate. L-Glutamine + D-Fructose 6-phosphate <=> L-Glutamate + D-Glucosamine 6-phosphate (R00768, EC 2.6.1.16). Catalysed by glutamine---fructose-6-phosphate transaminase (isomerizing): glmS (C9I28_01820), C9I28_09010.
2. D-Glucosamine 6-phosphate <=> alpha-D-Glucosamine 1-phosphate. alpha-D-Glucosamine 1-phosphate <=> D-Glucosamine 6-phosphate (R02060, EC 5.4.2.10). Catalysed by phosphoglucosamine mutase: C9I28_12125.
3. alpha-D-Glucosamine 1-phosphate <=> N-Acetyl-alpha-D-glucosamine 1-phosphate. Acetyl-CoA + alpha-D-Glucosamine 1-phosphate <=> CoA + N-Acetyl-alpha-D-glucosamine 1-phosphate (R05332, EC 2.3.1.157). Catalysed by bifunctional UDP-N-acetylglucosamine pyrophosphorylase / glucosamine-1-phosphate N-acetyltransferase: glmU (C9I28_01835).
4. N-Acetyl-alpha-D-glucosamine 1-phosphate <=> UDP-N-acetyl-alpha-D-glucosamine. UTP + N-Acetyl-alpha-D-glucosamine 1-phosphate <=> Diphosphate + UDP-N-acetyl-alpha-D-glucosamine (R00416, EC 2.7.7.23). Catalysed by bifunctional UDP-N-acetylglucosamine pyrophosphorylase / glucosamine-1-phosphate N-acetyltransferase: glmU.
5. UDP-N-acetyl-alpha-D-glucosamine <=> UDP-N-acetyl-3-(1-carboxyvinyl)-D-glucosamine. Phosphoenolpyruvate + UDP-N-acetyl-alpha-D-glucosamine <=> UDP-N-acetyl-3-(1-carboxyvinyl)-D-glucosamine + Orthophosphate (R00660, EC 2.5.1.7). Catalysed by UDP-N-acetylglucosamine 1-carboxyvinyltransferase: murA (C9I28_00895).
6. UDP-N-acetyl-3-(1-carboxyvinyl)-D-glucosamine <=> UDP-N-acetylmuramate. UDP-N-acetylmuramate + NAD+ <=> UDP-N-acetyl-3-(1-carboxyvinyl)-D-glucosamine + NADH + H+ (R03191, EC 1.3.1.98). Catalysed by UDP-N-acetylmuramate dehydrogenase: C9I28_10190. Alternatively: UDP-N-acetylmuramate + NADP+ <=> UDP-N-acetyl-3-(1-carboxyvinyl)-D-glucosamine + NADPH + H+ (R03192, EC 1.3.1.98). Catalysed by UDP-N-acetylmuramate dehydrogenase: C9I28_10190.

Tryptophan biosynthesis, chorismate => tryptophan (module M00023, complete in this genome):
1. Chorismate <=> Anthranilate. Chorismate + Ammonia <=> Anthranilate + Pyruvate + H2O (R00985, EC 4.1.3.27). Catalysed by anthranilate synthase component I: C9I28_24955; anthranilate synthase component II: C9I28_24960. Alternatively: Chorismate + L-Glutamine <=> Anthranilate + Pyruvate + L-Glutamate (R00986, EC 4.1.3.27). Catalysed by anthranilate synthase component I: C9I28_24955; anthranilate synthase component II: C9I28_24960.
2. Anthranilate <=> N-(5-Phospho-D-ribosyl)anthranilate. N-(5-Phospho-D-ribosyl)anthranilate + Diphosphate <=> Anthranilate + 5-Phospho-alpha-D-ribose 1-diphosphate (R01073, EC 2.4.2.18). Catalysed by anthranilate phosphoribosyltransferase: trpD (C9I28_24965).
3. N-(5-Phospho-D-ribosyl)anthranilate <=> 1-(2-Carboxyphenylamino)-1-deoxy-D-ribulose 5-phosphate (R03509, EC 5.3.1.24). Catalysed by phosphoribosylanthranilate isomerase: C9I28_21835.
4. 1-(2-Carboxyphenylamino)-1-deoxy-D-ribulose 5-phosphate <=> Indoleglycerol phosphate. 1-(2-Carboxyphenylamino)-1-deoxy-D-ribulose 5-phosphate <=> Indoleglycerol phosphate + CO2 + H2O (R03508, EC 4.1.1.48). Catalysed by indole-3-glycerol phosphate synthase: C9I28_24975.
5. Indoleglycerol phosphate <=> L-Tryptophan. L-Serine + Indoleglycerol phosphate <=> L-Tryptophan + D-Glyceraldehyde 3-phosphate + H2O (R02722, EC 4.2.1.20). Catalysed by tryptophan synthase alpha chain: C9I28_21825; tryptophan synthase beta chain: trpB (C9I28_21830).

Pyrimidine degradation, uracil => beta-alanine, thymine => 3-aminoisobutanoate (module M00046, complete in this genome):
1. Uracil <=> 5,6-Dihydrouracil. 5,6-Dihydrouracil + NAD+ <=> Uracil + NADH + H+ (R00977, EC 1.3.1.1). Catalysed by dihydropyrimidine dehydrogenase (NAD+) subunit PreT: C9I28_07645; dihydropyrimidine dehydrogenase (NAD+) subunit PreA: C9I28_07650.
2. 5,6-Dihydrouracil <=> 3-Ureidopropionate. 5,6-Dihydrouracil + H2O <=> 3-Ureidopropionate (R02269, EC 3.5.2.2). Catalysed by dihydropyrimidinase: hydA (C9I28_07660).
3. 3-Ureidopropionate <=> beta-Alanine. 3-Ureidopropionate + H2O <=> beta-Alanine + CO2 + Ammonia (R00905, EC 3.5.1.6). Catalysed by beta-ureidopropionase / N-carbamoyl-L-amino-acid hydrolase: C9I28_07665.
4. New starting compound: Thymine <=> (R)-5,6-Dihydrothymine. (R)-5,6-Dihydrothymine + NAD+ <=> Thymine + NADH + H+ (R11026, EC 1.3.1.1). Catalysed by dihydropyrimidine dehydrogenase (NAD+) subunit PreT: C9I28_07645; dihydropyrimidine dehydrogenase (NAD+) subunit PreA: C9I28_07650.
5. (R)-5,6-Dihydrothymine <=> (R)-3-Ureidoisobutyrate. (R)-5,6-Dihydrothymine + H2O <=> (R)-3-Ureidoisobutyrate (R03055, EC 3.5.2.2). Catalysed by dihydropyrimidinase: hydA.
6. (R)-3-Ureidoisobutyrate <=> (R)-3-Amino-2-methylpropanoate. (R)-3-Ureidoisobutyrate + H2O <=> (R)-3-Amino-2-methylpropanoate + CO2 + Ammonia (R04666, EC 3.5.1.6). Catalysed by beta-ureidopropionase / N-carbamoyl-L-amino-acid hydrolase: C9I28_07665.

Glyoxylate cycle (module M00012, complete in this genome):
1. Acetyl-CoA + Oxaloacetate <=> Citrate. Reaction R00351 (gltA, C9I28_09975), as in step 1 of module M00009.
2. Citrate <=> cis-Aconitate. Reaction R01325 (acnA), as in step 2 of module M00009.
3. cis-Aconitate <=> Isocitrate. Reaction R01900 (acnA), as in step 2 of module M00009.
4. Isocitrate <=> Glyoxylate. Isocitrate <=> Succinate + Glyoxylate (R00479, EC 4.1.3.1). Catalysed by isocitrate/methylisocitrate lyase: C9I28_19450.
5. Acetyl-CoA + Glyoxylate <=> (S)-Malate. (S)-Malate + CoA <=> Acetyl-CoA + H2O + Glyoxylate (R00472, EC 2.3.3.9). Catalysed by malate synthase: C9I28_14635.
6. (S)-Malate <=> Oxaloacetate. Reaction R00342 (C9I28_21425), as in step 10 of module M00009.

Lycopene biosynthesis, geranylgeranyl-PP => lycopene (module M00097, complete in this genome):
1. Geranylgeranyl diphosphate <=> Prephytoene diphosphate. 2 Geranylgeranyl diphosphate <=> Diphosphate + Prephytoene diphosphate (R02065, EC 2.5.1.32). Catalysed by 15-cis-phytoene synthase: hpnD (C9I28_15760), C9I28_27250.
2. Prephytoene diphosphate <=> 15-cis-Phytoene. Prephytoene diphosphate <=> Diphosphate + 15-cis-Phytoene (R04218, EC 2.5.1.32). Catalysed by 15-cis-phytoene synthase: hpnD, C9I28_27250.
3. 15-cis-Phytoene <=> 15,9'-dicis-Phytofluene. Reaction R09653. No gene is listed for this step.
4. 15,9'-dicis-Phytofluene <=> 9,15,9'-tricis-zeta-Carotene. Reaction R09654. No gene is listed for this step.
5. 9,15,9'-tricis-zeta-Carotene <=> 9,9'-dicis-zeta-Carotene. Reaction R09655. No gene is listed for this step.
6. 9,9'-dicis-zeta-Carotene <=> 7,9,9'-tricis-Neurosporene. Reaction R09656. No gene is listed for this step.
7. 7,9,9'-tricis-Neurosporene <=> 7,9,7',9'-tetracis-Lycopene. Reaction R09658. No gene is listed for this step.
8. 7,9,7',9'-tetracis-Lycopene <=> Lycopene. Reaction R07512. No gene is listed for this step.
9. From the product of step 2: 15-cis-Phytoene <=> all-trans-Phytofluene. 15-cis-Phytoene + Acceptor <=> all-trans-Phytofluene + Reduced acceptor (R09692, EC 1.3.99.28, 1.3.99.29, 1.3.99.31). Catalysed by phytoene desaturase: C9I28_27255.
10. all-trans-Phytofluene <=> all-trans-zeta-Carotene. all-trans-Phytofluene + Acceptor <=> all-trans-zeta-Carotene + Reduced acceptor (R04787, EC 1.3.99.28, 1.3.99.29, 1.3.99.31). Catalysed by phytoene desaturase: C9I28_27255.
11. all-trans-zeta-Carotene <=> all-trans-Neurosporene. all-trans-zeta-Carotene + Reduced acceptor + Oxygen <=> all-trans-Neurosporene + 2 H2O + Acceptor (R04798, EC 1.3.99.26, 1.3.99.28, 1.3.99.31). Catalysed by phytoene desaturase: C9I28_27255.
12. all-trans-Neurosporene <=> Lycopene. all-trans-Neurosporene + Reduced acceptor + Oxygen <=> Lycopene + Acceptor + 2 H2O (R04800, EC 1.3.99.26, 1.3.99.31). Catalysed by phytoene desaturase: C9I28_27255.

Pyrimidine deoxyribonucleotide biosynthesis, UDP => dTTP (module M00938, complete in this genome):
1. UDP <=> dUDP. Reaction R02018 (C9I28_05505, C9I28_05510, C9I28_05525), as in step 7 of module M00053.
2. dUDP <=> dUTP. Reaction R02331 (C9I28_21230), as in step 8 of module M00053.
3. dUTP <=> dUMP. dUTP + H2O <=> dUMP + Diphosphate (R02100, EC 3.6.1.23). Catalysed by dUTP diphosphatase: C9I28_23090.
4. dUMP <=> dTMP. dUMP + 5,10-Methylenetetrahydrofolate <=> Dihydrofolate + dTMP (R02101, EC 2.1.1.45). Catalysed by thymidylate synthase: C9I28_14525.
5. dTMP <=> dTDP. ATP + dTMP <=> ADP + dTDP (R02094, EC 2.7.4.9). Catalysed by dTMP kinase: C9I28_15110.
6. dTDP <=> dTTP. ATP + dTDP <=> ADP + dTTP (R02093, EC 2.7.4.6). Catalysed by nucleoside-diphosphate kinase: C9I28_21230.

Adenine ribonucleotide degradation, AMP => Urate (module M00958, complete in this genome):
1. AMP <=> IMP. Reaction R00181. No gene is listed for this step.
2. IMP <=> Inosine. IMP + H2O <=> Inosine + Orthophosphate (R01126, EC 3.1.3.5). Catalysed by 5'-nucleotidase: C9I28_07470; 5'/3'-nucleotidase: C9I28_21270.
3. From the substrate of step 1: AMP <=> Adenosine. AMP + H2O <=> Adenosine + Orthophosphate (R00183, EC 3.1.3.5). Catalysed by 5'-nucleotidase: C9I28_07470; 5'/3'-nucleotidase: C9I28_21270.
4. Adenosine <=> Inosine. Adenosine + H2O <=> Inosine + Ammonia (R01560, EC 3.5.4.4). Catalysed by adenosine deaminase: C9I28_07460; purine-nucleoside/S-methyl-5'-thioadenosine phosphorylase / adenosine deaminase: pgeF (C9I28_14150).
5. Inosine <=> Hypoxanthine. Inosine + Orthophosphate <=> Hypoxanthine + alpha-D-Ribose 1-phosphate (R01863, EC 2.4.2.1). Catalysed by purine-nucleoside phosphorylase: C9I28_07555; purine-nucleoside/S-methyl-5'-thioadenosine phosphorylase / adenosine deaminase: pgeF.
6. Hypoxanthine <=> Xanthine. Hypoxanthine + NAD+ + H2O <=> Xanthine + NADH + H+ (R01768, EC 1.17.1.4). Catalysed by xanthine dehydrogenase YagR molybdenum-binding subunit: C9I28_13800, C9I28_24335, C9I28_24355; xanthine dehydrogenase YagS FAD-binding subunit: C9I28_13795, C9I28_24330, C9I28_24360; xanthine dehydrogenase small subunit: xdhA (C9I28_07440); xanthine dehydrogenase large subunit: xdhB (C9I28_07445); xanthine dehydrogenase YagT iron-sulfur-binding subunit: C9I28_13790, C9I28_24325, C9I28_24365.
7. Xanthine <=> Urate. Xanthine + NAD+ + H2O <=> Urate + NADH + H+ (R02103, EC 1.17.1.4). Catalysed by xanthine dehydrogenase YagR molybdenum-binding subunit: C9I28_13800, C9I28_24335, C9I28_24355; xanthine dehydrogenase YagS FAD-binding subunit: C9I28_13795, C9I28_24330, C9I28_24360; xanthine dehydrogenase small subunit: xdhA; xanthine dehydrogenase large subunit: xdhB; xanthine dehydrogenase YagT iron-sulfur-binding subunit: C9I28_13790, C9I28_24325, C9I28_24365.

Guanine ribonucleotide biosynthesis, IMP => GDP,GTP (module M00050, complete in this genome):
1. IMP <=> Xanthosine 5'-phosphate. IMP + NAD+ + H2O <=> Xanthosine 5'-phosphate + NADH + H+ (R01130, EC 1.1.1.205). Catalysed by IMP dehydrogenase: C9I28_17235.
2. Xanthosine 5'-phosphate <=> GMP. ATP + Xanthosine 5'-phosphate + Ammonia <=> AMP + Diphosphate + GMP (R01230, EC 6.3.5.2). Catalysed by GMP synthase (glutamine-hydrolysing): C9I28_17230. Alternatively: ATP + Xanthosine 5'-phosphate + L-Glutamine + H2O <=> AMP + Diphosphate + GMP + L-Glutamate (R01231, EC 6.3.5.2). Catalysed by GMP synthase (glutamine-hydrolysing): C9I28_17230.
3. GMP <=> GDP. ATP + GMP <=> ADP + GDP (R00332, EC 2.7.4.8). Catalysed by guanylate kinase: C9I28_22630.
4. GDP <=> GTP. ATP + GDP <=> ADP + GTP (R00330, EC 2.7.4.6). Catalysed by nucleoside-diphosphate kinase: C9I28_21230.

Pyrimidine ribonucleotide biosynthesis, UMP => UDP/UTP,CDP/CTP (module M00052, complete in this genome):
1. UMP <=> UDP. ATP + UMP <=> ADP + UDP (R00158, EC 2.7.4.22). Catalysed by uridylate kinase: C9I28_17430.
2. UDP <=> UTP. ATP + UDP <=> ADP + UTP (R00156, EC 2.7.4.6). Catalysed by nucleoside-diphosphate kinase: C9I28_21230.
3. UTP <=> CTP. ATP + UTP + Ammonia <=> ADP + Orthophosphate + CTP (R00571, EC 6.3.4.2). Catalysed by CTP synthase: pyrG (C9I28_22235). Alternatively: ATP + UTP + L-Glutamine + H2O <=> ADP + Orthophosphate + CTP + L-Glutamate (R00573, EC 6.3.4.2). Catalysed by CTP synthase: pyrG.
4. CTP <=> CDP. ATP + CDP <=> ADP + CTP (R00570, EC 2.7.4.6). Catalysed by nucleoside-diphosphate kinase: C9I28_21230.

Tyrosine degradation, tyrosine => homogentisate (module M00044, complete in this genome):
1. L-Tyrosine <=> 3-(4-Hydroxyphenyl)pyruvate. L-Tyrosine + 2-Oxoglutarate <=> 3-(4-Hydroxyphenyl)pyruvate + L-Glutamate (R00734, EC 2.6.1.57, 2.6.1.9). Catalysed by histidinol-phosphate aminotransferase: C9I28_00875, C9I28_09290; aromatic-amino-acid transaminase: C9I28_21120.
2. 3-(4-Hydroxyphenyl)pyruvate <=> Homogentisate. 3-(4-Hydroxyphenyl)pyruvate + Oxygen <=> Homogentisate + CO2 (R02521, EC 1.13.11.27). Catalysed by 4-hydroxyphenylpyruvate dioxygenase: hppD (C9I28_26965).
